Alcanivorax-pacificus (paromita98/RECONSTRUCTION-OF-GENOME-SCALE-METABOLIC-MODEL): catechol degradation to 2-hydroxypentadienoate II
Organism: Isoalcanivorax pacificus
11 reactions and 4 genes.

1. Catechol:oxygen 2,3-oxidoreductase(decyclizing) (rxn00587_c0), EC 1.13.11.2
   O2 + Catechol => H+ + 2-Hydroxymuconic semialdehyde  (cytosol)

2. 2-Hydroxymuconate semialdehyde:NAD+ 6-oxidoreductase (rxn01993_c0), EC 1.2.1.85
   H2O + NAD + 2-Hydroxymuconic semialdehyde <=> 2 H+ + NADH + 2-Hydroxymuconate  (cytosol)
   Genes: NZ_CP004387_1_1556280_1557737 or NZ_CP004387_1_1605592_1607118 or NZ_CP004387_1_773321_771885

3. 4-oxalocrotonate tautomerase (rxn24985_c0), EC 5.3.2.6
   2-Hydroxymuconate => (2Z)-5-oxohex-2-enedioate  (cytosol)

4. 4-oxalocrotonate carboxy-lyase (rxn18926_c0), EC 4.1.1.77
   H+ + (2Z)-5-oxohex-2-enedioate => CO2 + 2-keto-4-pentenoate  (cytosol)
   Genes: NZ_CP004387_1_1560588_1561370

5. 4-Oxalocrotonate carboxy-lyase (rxn01894_c0), EC 4.1.1.77
   H+ + 4-Oxalocrotonate => CO2 + Oxopent-4-enoate  (cytosol)
   Genes: NZ_CP004387_1_1560588_1561370

6. 3-Methylcatechol:oxygen 2,3-oxidoreductase(decyclizing) (rxn02861_c0), EC 1.13.11.2
   O2 + 3-Methylcatechol => H+ + 2-Hydroxy-6-oxo-hept-2,4-dienoate  (cytosol)

7. 4-Methylcatechol:oxygen 2,3-oxidoreductase(decyclizing) (rxn03607_c0), EC 1.13.11.2
   O2 + 4-Methylcatechol => H+ + 2-Hydroxy-5-methyl-cis,cis-muconic semialdehyde  (cytosol)

8. 2-Oxo-5-methyl-cis-muconate carboxy-lyase (rxn03675_c0), EC 4.1.1.77
   H+ + 2-Oxo-5-methyl-cis-muconate => CO2 + 2-Hydroxy-cis-hex-2,4-dienoate  (cytosol)
   Genes: NZ_CP004387_1_1560588_1561370

9. rxn03704 (rxn03704_c0), EC 1.13.11.2
   O2 + 3-Vinylcatechol => H+ + 2-Hydroxy-6-oxoocta-2,4,7-trienoate  (cytosol)

10. rxn03706 (rxn03706_c0), EC 1.13.11.2
   O2 + 4-Chlorocatechol => H+ + 5-Chloro-2-hydroxymuconic semialdehyde  (cytosol)

11. 2,3-dihydroxybenzenesulfonate 2,3-dioxygenase (rxn07602_c0), EC 1.13.11.2
   H2O + O2 + 3-Sulfocatechol => 2 H+ + Sulfite + 2-Hydroxymuconate  (cytosol)

Genes: NZ_CP004387_1_1560588_1561370, NZ_CP004387_1_1556280_1557737, NZ_CP004387_1_1605592_1607118, NZ_CP004387_1_773321_771885